Cardiolipin Biosynthesis CL(12:0/a-13:0/15:0/a-21:0) (PW267877)

Organism: Mus musculus
Category: Metabolic
Propagated by homology from PW193387

Description
Cardiolipin (CL) is an important component of the inner mitochondrial membrane where it constitutes about 20% of the total lipid composition. It is essential for the optimal function of numerous enzymes that are involved in mitochondrial energy metabolism (Wikipedia). Cardiolipin biosynthesis occurs mainly in the mitochondria, but there also exists an alternative synthesis route for CDP-diacylglycerol that takes place in the endoplasmic reticulum. This second route may supplement this pathway. All membrane-localized enzymes are coloured dark green in the image. First, dihydroxyacetone phosphate (or glycerone phosphate) from glycolysis is used by the cytosolic enzyme glycerol-3-phosphate dehydrogenase [NAD(+)] to synthesize sn-glycerol 3-phosphate. Second, the mitochondrial outer membrane enzyme glycerol-3-phosphate acyltransferase esterifies an acyl-group to the sn-1 position of sn-glycerol 3-phosphate to form 1-acyl-sn-glycerol 3-phosphate (lysophosphatidic acid or LPA). Third, the enzyme 1-acyl-sn-glycerol-3-phosphate acyltransferase converts LPA into phosphatidic acid (PA or 1,2-diacyl-sn-glycerol 3-phosphate) by esterifying an acyl-group to the sn-2 position of the glycerol backbone. PA is then transferred to the inner mitochondrial membrane to continue cardiolipin synthesis. Fourth, magnesium-dependent phosphatidate cytidylyltransferase catalyzes the conversion of PA into CDP-diacylglycerol. Fifth, CDP-diacylglycerol--glycerol-3-phosphate 3-phosphatidyltransferase synthesizes phosphatidylglycerophosphate (PGP). Sixth, phosphatidylglycerophosphatase and protein-tyrosine phosphatase dephosphorylates PGP to form phosphatidylglycerol (PG). Last, cardiolipin synthase catalyzes the synthesis of cardiolipin by transferring a phosphatidyl group from a second CDP-diacylglycerol to PG. It requires a divalent metal cation cofactor.

Reactions among these elements
1. Dihydroxyacetone phosphate + NADH => Glycerol 3-phosphate + NAD; catalyst: Glycerol-3-phosphate dehydrogenase [NAD(+)], cytoplasmic (Gpd1)
2. Lauroyl-CoA + Glycerol 3-phosphate => Coenzyme A + LysoPA(12:0/0:0); catalyst: Glycerol-3-phosphate acyltransferase (Gpam), glycerol-3-phosphate acyltransferase

Proteins
Glycerol-3-phosphate dehydrogenase [NAD(+)], cytoplasmic (Gpd1, P13707); Glycerol-3-phosphate dehydrogenase [NAD(+)], cytoplasmic (Gpd1, Q5DTS5); 1-Acyl-sn-glycerol-3-phosphate acyltransferase epsilon (Agpat5, Q9D1E8); 1-acyl-sn-glycerol-3-phosphate acyltransferase epsilon (Agpat5, Q8CGN6); Phosphatidate cytidylyltransferase 2 (Cds2, Q99L43); Phosphatidate cytidylyltransferase 2 (Cds2, Q6NSU1); CDP-diacylglycerol--glycerol-3-phosphate 3-phosphatidyltransferase, mitochondrial (Pgs1, Q8BHF7); CDP-diacylglycerol--glycerol-3-phosphate 3-phosphatidyltransferase, mitochondrial (Pgs1, Q8R4R7); Phosphatidylglycerophosphatase and protein-tyrosine phosphatase 1 (Ptpmt1, Q66GT5); Phosphatidylglycerophosphatase and protein-tyrosine phosphatase 1 (Ptpmt1, Q9D622); Glycerol-3-phosphate acyltransferase; Cardiolipin synthase

Genes in the diagram
Gpam, Crls1

Metabolites
Anteisotridecanoyl-CoA; Coenzyme A; Cytidine monophosphate; Cytidine triphosphate; Dihydroxyacetone phosphate; Glycerol 3-phosphate; Hydrogen Ion; Lauroyl-CoA; LysoPA(12:0/0:0); NAD; NADH; PG(16:0/16:0); Phosphate; Pyrophosphate; Water